Carbon fixation in photosynthetic organisms in Lactiplantibacillus plantarum
Subsystem of Lactobacillus plantarum strain P14 (Tjmoutinho/Lactobacillus), a genome-scale metabolic model of Lactiplantibacillus plantarum. It holds 4 reactions and 6 genes.
The model file names no subsystems; reactions are grouped by the subsystem or pathway that their identifiers have in BiGG, VMH, KEGG or MetaCyc, so a group may be only a fragment of its pathway.

- Sedoheptulose 1,7-bisphosphate ⇌ Glycerone-phosphate + D-Erythrose4-phosphate in the cytosol. Sedoheptulose 1,7-bisphosphate D-glyceraldehyde-3-phosphate-lyase (EC 4.1.2.-, 4.1.2.13), encoded by 1590_._351_._peg_._1806.
- D-fructose-6-phosphate + Glyceraldehyde3-phosphate ⇌ D-Xylulose5-phosphate + D-Erythrose4-phosphate in the cytosol. D-Fructose 6-phosphate:D-glyceraldehyde-3-phosphate glycolaldehyde transferase (EC 2.2.1.1), encoded by 1590_._351_._peg_._1394 or 1590_._351_._peg_._2571.
- H2O + Sedoheptulose 1,7-bisphosphate → Phosphate + Sedoheptulose7-phosphate in the cytosol. Sedoheptulose 1,7-bisphosphate 1-phosphohydrolase (EC 3.1.3.11, 3.1.3.37), encoded by 1590_._351_._peg_._2364.
- Phosphate + D-fructose-6-phosphate → H2O + Acetylphosphate + D-Erythrose4-phosphate in the cytosol. D-fructose-6-phosphate D-erythrose-4-phosphate-lyase (adding phosphate; acetyl-phosphate-forming) (EC 4.1.2.22), encoded by 1590_._351_._peg_._1406 or 1590_._351_._peg_._2297.

Genes: 1590_._351_._peg_._1806, 1590_._351_._peg_._2364, 1590_._351_._peg_._1406, 1590_._351_._peg_._2297, 1590_._351_._peg_._1394, 1590_._351_._peg_._2571